One subsystem of NaH2_transposed_filled_constrained (YahyaFarooqi/AntiGEM), a genome-scale metabolic model of Bacillus subtilis subsp. subtilis str. 168: 3 reactions and 5 genes.
The model file names no subsystems; reactions are grouped by the subsystem or pathway that their identifiers have in BiGG, VMH, KEGG or MetaCyc, so a group may be only a fragment of its pathway.

1. Glyoxalate carboligase, EC 4.1.1.47
   2 Glyoxylate + H+ => 2 Hydroxy 3 oxopropanoate + CO2  (cytosol)
   Genes: poxB [BSU04340]

2. 2 hydroxy 3 oxopropionate reductase  NAD, EC 1.1.1.60
   2 Hydroxy 3 oxopropanoate + H+ + NADH => (R)-Glycerate + NAD+  (cytosol)
   Genes: ohaC [BSU13960]

3. Succinate dehydrogenase
   FADH2 [cytosol] + 2 H+ [extracellular space] + Menaquinone 7 [cytosol] => FAD [cytosol] + 2 H+ [cytosol] + Menaquinol 7 [cytosol]
   Genes: sdhC [BSU28450] and sdhA [BSU28440] and sdhB [BSU28430]

Genes: poxB, ohaC, sdhC, sdhA, sdhB

Subsystem: Carbohydrates and related molecules